# Phosphatidylcholine Biosynthesis PC(18:1(9Z)/22:2(13Z,16Z)) (SMP0086940, PW087959)

Organism: Rattus norvegicus
Category: Metabolite Pathway / Metabolic
Propagated by homology from PW015312

## Summary
Phosphatidylcholines (PC) are a class of phospholipids that incorporate a phosphocholine headgroup into a diacylglycerol backbone. They are the most abundant phospholipid in eukaryotic cell membranes and has both structural and signalling roles. In eukaryotes, there exist two phosphatidylcholine biosynthesis pathways: the Kennedy pathway and the methylation pathway. The Kennedy pathway begins with the direct phosphorylation of free choline into phosphocholine followed by conversion into CDP-choline and subsequently phosphatidylcholine. It is the major synthesis route in animals. The methylation pathway involves the 3 successive methylations of phosphatidylethanolamine to form phosphatidylcholine. The first reaction of the Kennedy pathway involves the cytosol-localized enzyme choline/ethanolamine kinase catalyzing the conversion of choline into phosphocholine. Second, choline-phosphate cytidylyltransferase, localized to the endoplasmic reticulum membrane, catalyzes the conversion of phosphocholine to CDP-choline. Last, choline/ethanolaminephosphotransferase catalyzes phosphatidylcholine biosynthesis from CDP-choline. It requires either magnesium or manganese ions as cofactors. A parallel Kennedy pathway forms phosphatidylethanolamine from ethanolamine - the only difference being a different enzyme, ethanolamine-phosphate cytidylyltransferase, catalyzing the second step. Phosphatidylethanolamine is also synthesized from phosphatidylserine in the mitochondrial membrane by phosphatidylserine decarboxylase. Phosphatidylethanolamine funnels into the methylation pathway in which phosphatidylethanolamine N-methyltransferase (PEMT) then catalyzes three sequential N-methylation steps to convert phosphatidylethanolamine to phosphatidylcholine. PEMT uses S-adenosyl-L-methionine as a methyl donor.

## Reactions
1. Ethanolamine + Adenosine triphosphate => Adenosine diphosphate + Hydrogen Ion + O-Phosphoethanolamine; catalyst: Choline/ethanolamine kinase (Chka); EC 2.7.1.82
2. Cytidine triphosphate + O-Phosphoethanolamine => CDP-Ethanolamine + Pyrophosphate; catalyst: Ethanolamine-phosphate cytidylyltransferase (Pcyt2); EC 2.7.7.14
3. CDP-Ethanolamine + DG(18:1(9Z)/22:2(13Z,16Z)/0:0) => Cytidine monophosphate + PE(18:1(9Z)/22:2(13Z,16Z)); catalyst: Cholinephosphotransferase 1 (Chpt1)
4. Transport: PE(18:1(9Z)/22:2(13Z,16Z)) [Endoplasmic Reticulum Membrane] => PE(18:1(9Z)/22:2(13Z,16Z)) [Mitochondrial membrane]
5. Transport: PE(18:1(9Z)/22:2(13Z,16Z)) [Mitochondrial Inner Membrane] => PE(18:1(9Z)/22:2(13Z,16Z)) [Mitochondrial membrane]
6. PE(18:1(9Z)/22:2(13Z,16Z)) + S-Adenosylmethionine => S-Adenosylhomocysteine + PE-NMe(18:1(9Z)/22:2(13Z,16Z)); catalyst: Phosphatidylethanolamine N-methyltransferase (Pemt)
7. PE-NMe(18:1(9Z)/22:2(13Z,16Z)) + S-Adenosylmethionine => PE-NMe2(18:1(9Z)/22:2(13Z,16Z)) + S-Adenosylhomocysteine; catalyst: Phosphatidylethanolamine N-methyltransferase (Pemt); EC 2.1.1.71
8. PE-NMe2(18:1(9Z)/22:2(13Z,16Z)) + S-Adenosylmethionine => S-Adenosylhomocysteine + PC(18:1(9Z)/22:2(13Z,16Z)); catalyst: Phosphatidylethanolamine N-methyltransferase (Pemt); EC 2.1.1.71
9. Transport: PC(18:1(9Z)/22:2(13Z,16Z)) [Endoplasmic Reticulum Membrane] => PC(18:1(9Z)/22:2(13Z,16Z)) [Mitochondrial membrane]
10. Choline + Adenosine triphosphate => Adenosine diphosphate + Phosphorylcholine; catalyst: Choline/ethanolamine kinase (Chka)
11. Cytidine triphosphate + Phosphorylcholine => CDP-Choline + Pyrophosphate; catalyst: Choline-phosphate cytidylyltransferase (Pcyt1a); EC 2.7.7.15
12. DG(18:1(9Z)/22:2(13Z,16Z)/0:0) + CDP-Choline => Cytidine monophosphate + Hydrogen Ion + PC(18:1(9Z)/22:2(13Z,16Z)); catalyst: Cholinephosphotransferase 1 (Chpt1)
13. PS(18:1(9Z)/22:2(13Z,16Z)) => PE(18:1(9Z)/22:2(13Z,16Z)) + Carbon dioxide; catalyst: Phosphatidylserine decarboxylase proenzyme, mitochondrial (Pisd)

## Proteins
Phosphatidylethanolamine N-methyltransferase (Pemt, Q08388); Phosphatidylserine decarboxylase proenzyme, mitochondrial (Pisd, D3ZAW2); Choline-phosphate cytidylyltransferase A (Pcyt1a, P19836); Ethanolamine-phosphate cytidylyltransferase (Pcyt2, O88637); Choline kinase alpha (Chka, Q01134); Cholinephosphotransferase 1 (Chpt1, Q66H21)

## Metabolites
Adenosine diphosphate; Adenosine triphosphate; CDP-Choline; CDP-Ethanolamine; Carbon dioxide; Choline; Cytidine monophosphate; Cytidine triphosphate; DG(18:1(9Z)/22:2(13Z,16Z)/0:0); Ethanolamine; Hydrogen Ion; O-Phosphoethanolamine; PC(18:1(9Z)/22:2(13Z,16Z)); PE(18:1(9Z)/22:2(13Z,16Z)); PE-NMe(18:1(9Z)/22:2(13Z,16Z)); PE-NMe2(18:1(9Z)/22:2(13Z,16Z)); PS(18:1(9Z)/22:2(13Z,16Z)); Phosphorylcholine; Pyrophosphate; S-Adenosylhomocysteine; S-Adenosylmethionine

## References
PMID 10493918, PMID 15489334, PMID 22673903, PMID 2166941, PMID 8381041